Methionine Metabolism in an organism or community that the file does not name
Subsystem of Halomonas_RASTV1 (EnuhBlaise/Halomonas-elongata-Genome-Scale-Model), a genome-scale metabolic model of an organism or community that the file does not name. It holds 20 reactions and 17 genes.
The model file names no subsystems; reactions are grouped by the subsystem or pathway that their identifiers have in BiGG, VMH, KEGG or MetaCyc, so a group may be only a fragment of its pathway.

- Acetyl-CoA + L-Homoserine <-> CoA + O Acetyl L homoserine in the cytosol. Homoserine O trans acetylase (EC 2.3.1.31), encoded by fig_6666666_879901_peg_3177 and fig_6666666_879901_peg_3178.
- L-Cysteine + O Acetyl L homoserine -> Acetate + L-Cystathionine + H+ in the cytosol. Metb1 (EC 2.5.1.48), no gene assigned.
- L-Cystathionine + H2O -> L-Homocysteine + Ammonium + Pyruvate in the cytosol. Cystathionine b-lyase (EC 4.4.1.8), encoded by fig_6666666_879901_peg_2825 or fig_6666666_879901_peg_2897.
- S-Adenosyl-L-homocysteine + H2O <-> Adenosine + L-Homocysteine in the cytosol. Adenosylhomocysteinase (EC 3.3.1.1), encoded by fig_6666666_879901_peg_2574.
- 5-Methyltetrahydrofolate + L-Homocysteine -> H+ + L-Methionine + 5,6,7,8-Tetrahydrofolate in the cytosol. Methionine synthase (EC 2.1.1.13), encoded by fig_6666666_879901_peg_1472 or fig_6666666_879901_peg_218.
- ATP + H2O + L-Methionine -> S-Adenosyl-L-methionine + Phosphate + Diphosphate in the cytosol. Methionine adenosyltransferase (EC 2.5.1.6), encoded by fig_6666666_879901_peg_2572 or fig_6666666_879901_peg_2690.
- S-Adenosyl-L-methionine + Cytosine <-> S-Adenosyl-L-homocysteine + H+ + 5-Methylcytosine in the cytosol. Cytosine 5 methyltransferase (EC 2.1.1.37), no gene assigned.
- S-Adenosyl-L-homocysteine + H2O -> Adenine + S-Ribosyl-L-homocysteine in the cytosol. S-adenosylhomocysteine nucleosidase (EC 3.2.2.9), encoded by fig_6666666_879901_peg_1304 or fig_6666666_879901_peg_3932.
- S-Ribosyl-L-homocysteine -> 4,5-dihydroxy-2,3-pentanedione + L-Homocysteine in the cytosol. S-ribosylhomocysteine cleavage enzyme (EC 4.4.1.21), encoded by fig_6666666_879901_peg_2689.
- 4,5-dihydroxy-2,3-pentanedione -> (2R,4S)-2-methyl-2,4-dihydroxydihydrofuran-3-one in the cytosol. 4,5-dihydroxy-2,3-pentanedione cyclization (spontaneous), spontaneous (no gene).
- H2O + (2R,4S)-2-methyl-2,4-dihydroxydihydrofuran-3-one -> (2R,4S)-2-methyl-2,3,3,4-tetrahydroxytetrahydrofuran in the cytosol. (2R,4S)-2-methyl-2,3,3,4-tetrahydroxytetrahydrofuran synthesis (spontaneous), spontaneous (no gene).
- 5-Methyltetrahydrofolate + L-Homocysteine -> L-Methionine + 5,6,7,8-Tetrahydrofolate in the cytosol. METS (EC 2.1.1.13), encoded by fig_6666666_879901_peg_1472 or fig_6666666_879901_peg_218.
- H2O + L-Methionine -> 2-Oxobutanoate + Ammonium + Methanethiol in the cytosol. Methionine g lyase (EC 4.4.1.11), encoded by fig_6666666_879901_peg_77.
- Hydrogen peroxide + L-Methionine -> H2O + L-Methionine Sulfoxide in the cytosol. Methionine oxidation (spontaneous), spontaneous (no gene).
- L-Methionine Sulfoxide + Reduced thioredoxin -> H2O + L-Methionine + Oxidized thioredoxin in the cytosol. L-methionine-S-oxide reductase (EC 1.8.4.14), encoded by fig_6666666_879901_peg_189 or fig_6666666_879901_peg_2925 or (fig_6666666_879901_peg_1480 and fig_6666666_879901_peg_189) or (fig_6666666_879901_peg_189 and fig_6666666_879901_peg_2925).
- Hydrogen peroxide + L-Methionine -> H2O + L-methionine-R-sulfoxide in the cytosol. Methionine oxidation 2 (spontaneous), spontaneous (no gene).
- L-methionine-R-sulfoxide + Reduced thioredoxin -> H2O + L-Methionine + Oxidized thioredoxin in the cytosol. L-methionine-R-sulfoxide reductase (EC 1.8.4.14), encoded by fig_6666666_879901_peg_1993 or fig_6666666_879901_peg_2925 or (fig_6666666_879901_peg_1480 and fig_6666666_879901_peg_1993) or (fig_6666666_879901_peg_1993 and fig_6666666_879901_peg_2925).
- L-Homoserine + Succinyl-CoA -> CoA + O-Succinyl-L-homoserine in the cytosol. Homoserine O-succinyltransferase (EC 2.3.1.46), no gene assigned.
- L-Cysteine + O-Succinyl-L-homoserine -> L-Cystathionine + H+ + Succinate in the cytosol. O-succinylhomoserine lyase (L-cysteine) (EC 2.5.1.48), encoded by fig_6666666_879901_peg_77.
- H2O + O-Succinyl-L-homoserine -> 2-Oxobutanoate + H+ + Ammonium + Succinate in the cytosol. O succinylhomoserine lyase  elimination   reversible (EC 4.2.99.9), encoded by fig_6666666_879901_peg_77.

Genes: fig_6666666_879901_peg_2574, fig_6666666_879901_peg_1304, fig_6666666_879901_peg_3932, fig_6666666_879901_peg_2825, fig_6666666_879901_peg_2897, fig_6666666_879901_peg_3177, fig_6666666_879901_peg_3178, fig_6666666_879901_peg_2572, fig_6666666_879901_peg_2690, fig_6666666_879901_peg_77, fig_6666666_879901_peg_1472, fig_6666666_879901_peg_218, fig_6666666_879901_peg_189, fig_6666666_879901_peg_2925, fig_6666666_879901_peg_1480, fig_6666666_879901_peg_1993, fig_6666666_879901_peg_2689